A KEGG organism pathway
Organism: Corynebacterium heidelbergense (Prokaryotes > Bacteria > Actinomycetota > Corynebacterium)
Derived from the reference map by orthology, which does not show that the pathway is active here.

Reaction sequence 1
1. L-Glutamyl-tRNA(Glu) => (S)-4-Amino-5-oxopentanoate. L-Glutamyl-tRNA(Glu) + NADPH + H+ <=> (S)-4-Amino-5-oxopentanoate + tRNA(Glu) + NADP+ (R04109, EC 1.2.1.70). Catalysed by glutamyl-tRNA reductase: hemA (CHEID_09355).
2. (S)-4-Amino-5-oxopentanoate => 5-Aminolevulinate. 5-Aminolevulinate <=> (S)-4-Amino-5-oxopentanoate (R02272, EC 5.4.3.8). Catalysed by glutamate-1-semialdehyde 2,1-aminomutase: hemL2 (CHEID_09320).
3. 5-Aminolevulinate => Porphobilinogen. 2 5-Aminolevulinate <=> Porphobilinogen + 2 H2O (R00036, EC 4.2.1.24). Catalysed by porphobilinogen synthase: hemB (CHEID_09340).
4. Porphobilinogen => Hydroxymethylbilane. 4 Porphobilinogen + H2O <=> Hydroxymethylbilane + 4 Ammonia (R00084, EC 2.5.1.61). Catalysed by hydroxymethylbilane synthase: hemC (CHEID_09350).
5. Hydroxymethylbilane => Uroporphyrinogen III. Hydroxymethylbilane <=> Uroporphyrinogen III + H2O (R03165, EC 4.2.1.75). Catalysed by uroporphyrinogen III methyltransferase / synthase: nasF (CHEID_09345).
6. Uroporphyrinogen III => Coproporphyrinogen III. Uroporphyrinogen III <=> Coproporphyrinogen III + 4 CO2 (R03197, EC 4.1.1.37). Catalysed by uroporphyrinogen decarboxylase: hemE (CHEID_05595).
7. Coproporphyrinogen III => Coproporphyrin III. Coproporphyrinogen III + 3 Oxygen <=> Coproporphyrin III + 3 Hydrogen peroxide (R04178, EC 1.3.3.15). Catalysed by protoporphyrinogen/coproporphyrinogen III oxidase: hemY (CHEID_05590).
8. Coproporphyrin III => Fe-coproporphyrin III. Fe-coproporphyrin III + 2 H+ <=> Coproporphyrin III + Fe2+ (R11329, EC 4.99.1.9). Catalysed by protoporphyrin/coproporphyrin ferrochelatase: hemH (CHEID_09890).
9. Fe-coproporphyrin III => Heme. Fe-coproporphyrin III + 2 Hydrogen peroxide <=> Heme + 2 CO2 + 4 H2O (R11522, EC 1.3.98.5). Catalysed by hydrogen peroxide-dependent heme synthase: CHEID_05585.

Reaction sequence 2 (genes listed for only part of it)
1. GTP => Formamidopyrimidine nucleoside triphosphate. GTP + H2O <=> Formamidopyrimidine nucleoside triphosphate (R00428, EC 3.5.4.16). Catalysed by GTP cyclohydrolase IA: folE (CHEID_01465).
2. Formamidopyrimidine nucleoside triphosphate => 2,5-Diaminopyrimidine nucleoside triphosphate. Formamidopyrimidine nucleoside triphosphate + H2O <=> 2,5-Diaminopyrimidine nucleoside triphosphate + Formate (R05046, EC 3.5.4.16). Catalysed by GTP cyclohydrolase IA: folE.
3. 2,5-Diaminopyrimidine nucleoside triphosphate <=> 2,5-Diamino-6-(5'-triphosphoryl-3',4'-trihydroxy-2'-oxopentyl)-amino-4-oxopyrimidine (R05048, EC 3.5.4.16). Catalysed by GTP cyclohydrolase IA: folE.
4. 2,5-Diamino-6-(5'-triphosphoryl-3',4'-trihydroxy-2'-oxopentyl)-amino-4-oxopyrimidine => 7,8-Dihydroneopterin 3'-triphosphate. 7,8-Dihydroneopterin 3'-triphosphate + H2O <=> 2,5-Diamino-6-(5'-triphosphoryl-3',4'-trihydroxy-2'-oxopentyl)-amino-4-oxopyrimidine (R04639, EC 3.5.4.16). Catalysed by GTP cyclohydrolase IA: folE.
5. 7,8-Dihydroneopterin 3'-triphosphate => Dihydroneopterin phosphate. Reaction R04638. No gene is listed for this step.
6. Dihydroneopterin phosphate => 7,8-Dihydroneopterin. Reaction R04621. No gene is listed for this step.
  Alternative to steps 5-6: 7,8-Dihydroneopterin 3'-triphosphate => 7,8-Dihydroneopterin. 7,8-Dihydroneopterin 3'-triphosphate + 3 H2O <=> 7,8-Dihydroneopterin + 3 Orthophosphate (R04620, EC 3.1.3.1). Catalysed by alkaline phosphatase D: pld (CHEID_00540), phoD (CHEID_09910).
7. 7,8-Dihydroneopterin => 6-(Hydroxymethyl)-7,8-dihydropterin. 7,8-Dihydroneopterin <=> Glycolaldehyde + 6-(Hydroxymethyl)-7,8-dihydropterin (R03504, EC 4.1.2.25). Catalysed by 7,8-dihydroneopterin aldolase/epimerase/oxygenase: folB (CHEID_01475).
8. 6-(Hydroxymethyl)-7,8-dihydropterin => 6-Hydroxymethyl-7,8-dihydropterin diphosphate. ATP + 6-(Hydroxymethyl)-7,8-dihydropterin <=> AMP + 6-Hydroxymethyl-7,8-dihydropterin diphosphate (R03503, EC 2.7.6.3). Catalysed by 2-amino-4-hydroxy-6-hydroxymethyldihydropteridine diphosphokinase: sulD (CHEID_01480).
9. From the product of step 7: 6-(Hydroxymethyl)-7,8-dihydropterin => Dihydropteroate. 6-(Hydroxymethyl)-7,8-dihydropterin + 4-Aminobenzoate <=> Dihydropteroate + H2O (R03066, EC 2.5.1.15). Catalysed by dihydropteroate synthase: folP1 (CHEID_01470).
10. From the product of step 8: 6-Hydroxymethyl-7,8-dihydropterin diphosphate => Dihydropteroate. 6-Hydroxymethyl-7,8-dihydropterin diphosphate + 4-Aminobenzoate <=> Diphosphate + Dihydropteroate (R03067, EC 2.5.1.15). Catalysed by dihydropteroate synthase: folP1.
11. Dihydropteroate => Dihydrofolate. ATP + Dihydropteroate + L-Glutamate <=> ADP + Orthophosphate + Dihydrofolate (R02237, EC 6.3.2.12, 6.3.2.17). Catalysed by dihydrofolate synthase / folylpolyglutamate synthase: fgs (CHEID_03275).
12. Dihydrofolate <=> Tetrahydrofolate. Tetrahydrofolate + NAD+ <=> Dihydrofolate + NADH + H+ (R00936, EC 1.5.1.3). Catalysed by dihydrofolate reductase: folA (CHEID_02570). Alternatively: Tetrahydrofolate + NADP+ <=> Dihydrofolate + NADPH + H+ (R00939, EC 1.5.1.3). Catalysed by dihydrofolate reductase: folA.

Reaction sequence 3
1. UMP <=> UDP. ATP + UMP <=> ADP + UDP (R00158, EC 2.7.4.22). Catalysed by uridylate kinase: pyrH (CHEID_06105).
2. UDP <=> UTP. ATP + UDP <=> ADP + UTP (R00156, EC 2.7.4.6). Catalysed by nucleoside-diphosphate kinase: ndk (CHEID_03285).
3. UTP => CTP. ATP + UTP + Ammonia <=> ADP + Orthophosphate + CTP (R00571, EC 6.3.4.2). Catalysed by CTP synthase: pyrG (CHEID_04610). Alternatively: ATP + UTP + L-Glutamine + H2O <=> ADP + Orthophosphate + CTP + L-Glutamate (R00573, EC 6.3.4.2). Catalysed by CTP synthase: pyrG.
4. CTP <=> CDP. ATP + CDP <=> ADP + CTP (R00570, EC 2.7.4.6). Catalysed by nucleoside-diphosphate kinase: ndk.

Reaction sequence 4
1. Pantothenate => D-4'-Phosphopantothenate. ATP + Pantothenate <=> ADP + D-4'-Phosphopantothenate (R03018, EC 2.7.1.33). Catalysed by type I pantothenate kinase: coaA (CHEID_07660).
2. D-4'-Phosphopantothenate => (R)-4'-Phosphopantothenoyl-L-cysteine. CTP + D-4'-Phosphopantothenate + L-Cysteine <=> CMP + Diphosphate + (R)-4'-Phosphopantothenoyl-L-cysteine (R04231, EC 6.3.2.5). Catalysed by phosphopantothenoylcysteine decarboxylase / phosphopantothenate---cysteine ligase: coaBC (CHEID_05270).
3. (R)-4'-Phosphopantothenoyl-L-cysteine => Pantetheine 4'-phosphate. (R)-4'-Phosphopantothenoyl-L-cysteine <=> Pantetheine 4'-phosphate + CO2 (R03269, EC 4.1.1.36). Catalysed by phosphopantothenoylcysteine decarboxylase / phosphopantothenate---cysteine ligase: coaBC.
4. Pantetheine 4'-phosphate => Dephospho-CoA. ATP + Pantetheine 4'-phosphate <=> Diphosphate + Dephospho-CoA (R03035, EC 2.7.7.3). Catalysed by pantetheine-phosphate adenylyltransferase: coaD (CHEID_06300).
5. Dephospho-CoA => CoA. ATP + Dephospho-CoA <=> ADP + CoA (R00130, EC 2.7.1.24). Catalysed by dephospho-CoA kinase: coaE (CHEID_04430).

Reaction sequence 5
1. Pimeloyl-[acyl-carrier protein] => 8-Amino-7-oxononanoate. Pimeloyl-[acyl-carrier protein] + L-Alanine <=> 8-Amino-7-oxononanoate + Acyl-carrier protein + CO2 (R10124, EC 2.3.1.47). Catalysed by 8-amino-7-oxononanoate synthase: bioF (CHEID_10080).
2. New starting compound: Pimeloyl-CoA => 8-Amino-7-oxononanoate. Pimeloyl-CoA + L-Alanine <=> 8-Amino-7-oxononanoate + CoA + CO2 (R03210, EC 2.3.1.47). Catalysed by 8-amino-7-oxononanoate synthase: bioF.
3. 8-Amino-7-oxononanoate => 7,8-Diaminononanoate. S-Adenosyl-L-methionine + 8-Amino-7-oxononanoate <=> S-Adenosyl-4-methylthio-2-oxobutanoate + 7,8-Diaminononanoate (R03231, EC 2.6.1.62). Catalysed by adenosylmethionine---8-amino-7-oxononanoate aminotransferase: bioA (CHEID_10130).
4. 7,8-Diaminononanoate => Dethiobiotin. ATP + 7,8-Diaminononanoate + CO2 <=> ADP + Orthophosphate + Dethiobiotin (R03182, EC 6.3.3.3). Catalysed by dethiobiotin synthetase: bioD (CHEID_10125).
5. Dethiobiotin => Biotin. Dethiobiotin + Sulfur donor + 2 S-Adenosyl-L-methionine + 2 e- + 2 H+ <=> Biotin + 2 L-Methionine + 2 5'-Deoxyadenosine (R01078, EC 2.8.1.6). Catalysed by biotin synthase: bioB (CHEID_08440).

Reaction sequence 6
1. IMP => N6-(1,2-Dicarboxyethyl)-AMP. GTP + IMP + L-Aspartate <=> GDP + Orthophosphate + N6-(1,2-Dicarboxyethyl)-AMP (R01135, EC 6.3.4.4). Catalysed by adenylosuccinate synthase: purA (CHEID_01170).
2. N6-(1,2-Dicarboxyethyl)-AMP => AMP. N6-(1,2-Dicarboxyethyl)-AMP <=> Fumarate + AMP (R01083, EC 4.3.2.2). Catalysed by adenylosuccinate lyase: purB (CHEID_01810).
3. AMP => ADP. ATP + AMP <=> 2 ADP (R00127, EC 2.7.4.3). Catalysed by adenylate kinase: adk (CHEID_08895).
4. ADP => ATP. ATP + NDP <=> ADP + Nucleoside triphosphate (R00331, EC 2.7.4.6). Catalysed by nucleoside-diphosphate kinase: ndk.

Reaction sequence 7
1. Tetrahydrofolate => 5,10-Methylenetetrahydrofolate. 5,10-Methylenetetrahydrofolate + Glycine + H2O <=> Tetrahydrofolate + L-Serine (R00945, EC 2.1.2.1). Catalysed by glycine hydroxymethyltransferase: glyA1 (CHEID_07655).
2. 5,10-Methylenetetrahydrofolate <=> 5,10-Methenyltetrahydrofolate. 5,10-Methylenetetrahydrofolate + NADP+ <=> 5,10-Methenyltetrahydrofolate + NADPH (R01220, EC 1.5.1.5). Catalysed by methylenetetrahydrofolate dehydrogenase (NADP+) / methenyltetrahydrofolate cyclohydrolase: folD (CHEID_08635).
3. 5,10-Methenyltetrahydrofolate <=> 10-Formyltetrahydrofolate. 5,10-Methenyltetrahydrofolate + H2O <=> 10-Formyltetrahydrofolate + H+ (R01655, EC 3.5.4.9). Catalysed by methylenetetrahydrofolate dehydrogenase (NADP+) / methenyltetrahydrofolate cyclohydrolase: folD.
4. 10-Formyltetrahydrofolate => Tetrahydrofolate. Tetrahydrofolate + Formate + ATP <=> ADP + Orthophosphate + 10-Formyltetrahydrofolate (R00943, EC 6.3.4.3). Catalysed by formate--tetrahydrofolate ligase: fhs (CHEID_04655).

Reaction sequence 8
1. Octanoyl-[acp] => [Lipoyl-carrier protein E2]-N6-octanoyl-L-lysine. Octanoyl-[acp] + Lipoyl-carrier protein E2 <=> [Lipoyl-carrier protein E2]-N6-octanoyl-L-lysine + Acyl-carrier protein (R12427, EC 2.3.1.181). Catalysed by lipoyl(octanoyl) transferase: lipB (CHEID_03875).
2. [Lipoyl-carrier protein E2]-N6-octanoyl-L-lysine => Enzyme N6-(dihydrolipoyl)lysine. [Lipoyl-carrier protein E2]-N6-octanoyl-L-lysine + [Fe-S] cluster scaffold protein carrying a [4Fe-4S]2+ cluster + 2 S-Adenosyl-L-methionine + 2 Reduced [2Fe-2S] ferredoxin + 8 H+ <=> Enzyme N6-(dihydrolipoyl)lysine + [Fe-S] cluster scaffold protein + 2 Hydrogen sulfide + 4 Fe2+ + 2 L-Methionine + 2 5'-Deoxyadenosine + 2 Oxidized [2Fe-2S] ferredoxin (R12423, EC 2.8.1.8). Catalysed by lipoyl synthase: lipA2 (CHEID_03870).
3. From the substrate of step 1: Octanoyl-[acp] => [Glycine cleavage system H]-N6-octanoyl-L-lysine. Octanoyl-[acp] + Glycine cleavage system H <=> [Glycine cleavage system H]-N6-octanoyl-L-lysine + Acyl-carrier protein (R12428, EC 2.3.1.181). Catalysed by lipoyl(octanoyl) transferase: lipB.
4. [Glycine cleavage system H]-N6-octanoyl-L-lysine => Dihydrolipoylprotein. [Glycine cleavage system H]-N6-octanoyl-L-lysine + [Fe-S] cluster scaffold protein carrying a [4Fe-4S]2+ cluster + 2 S-Adenosyl-L-methionine + 2 Reduced [2Fe-2S] ferredoxin + 8 H+ <=> Dihydrolipoylprotein + [Fe-S] cluster scaffold protein + 2 Hydrogen sulfide + 4 Fe2+ + 2 L-Methionine + 2 5'-Deoxyadenosine + 2 Oxidized [2Fe-2S] ferredoxin (R12424, EC 2.8.1.8). Catalysed by lipoyl synthase: lipA2.

Reaction sequence 9 (genes listed for only part of it)
1. L-Glutamate => L-Glutamyl-tRNA(Glu). tRNA(Glu) + L-Glutamate + ATP <=> L-Glutamyl-tRNA(Glu) + Diphosphate + AMP (R05578, EC 6.1.1.17). Catalysed by glutamyl-tRNA synthetase: gltX1 (CHEID_06480), gltX2 (CHEID_10065).
2. L-Glutamyl-tRNA(Glu) => (S)-4-Amino-5-oxopentanoate. Reaction R04109 (hemA), as in step 1 of reaction sequence 1.
3. (S)-4-Amino-5-oxopentanoate => 5-Aminolevulinate. Reaction R02272 (hemL2), as in step 2 of reaction sequence 1.
4. 5-Aminolevulinate => Porphobilinogen. Reaction R00036 (hemB), as in step 3 of reaction sequence 1.
5. Porphobilinogen => Hydroxymethylbilane. Reaction R00084 (hemC), as in step 4 of reaction sequence 1.
6. Hydroxymethylbilane => Uroporphyrinogen III. Reaction R03165 (nasF), as in step 5 of reaction sequence 1.
7. Uroporphyrinogen III => Coproporphyrinogen III. Reaction R03197 (hemE), as in step 6 of reaction sequence 1.
8. Coproporphyrinogen III => Protoporphyrinogen IX. Reaction R03220 or R06895. No gene is listed for this step.
9. Protoporphyrinogen IX => Protoporphyrin. Protoporphyrinogen IX + 3 Oxygen <=> Protoporphyrin + 3 Hydrogen peroxide (R03222, EC 1.3.3.4). Catalysed by protoporphyrinogen/coproporphyrinogen III oxidase: hemY.
10. Protoporphyrin => Heme. Protoporphyrin + Fe2+ <=> Heme + 2 H+ (R00310, EC 4.98.1.1). Catalysed by protoporphyrin/coproporphyrin ferrochelatase: hemH.

Reaction sequence 10 (genes listed for only part of it)
1. GTP => 2,5-Diamino-6-(5-phospho-D-ribosylamino)pyrimidin-4(3H)-one. GTP + 4 H2O <=> Formate + 2,5-Diamino-6-(5-phospho-D-ribosylamino)pyrimidin-4(3H)-one + 2 Orthophosphate (R00425, EC 3.5.4.25). Catalysed by 3,4-dihydroxy 2-butanone 4-phosphate synthase / GTP cyclohydrolase II: ribBA (CHEID_05225).
2. 2,5-Diamino-6-(5-phospho-D-ribosylamino)pyrimidin-4(3H)-one => 5-Amino-6-(5'-phosphoribosylamino)uracil. 2,5-Diamino-6-(5-phospho-D-ribosylamino)pyrimidin-4(3H)-one + H2O <=> 5-Amino-6-(5'-phosphoribosylamino)uracil + Ammonia (R03459, EC 3.5.4.26). Catalysed by diaminohydroxyphosphoribosylaminopyrimidine deaminase / 5-amino-6-(5-phosphoribosylamino)uracil reductase: ribD (CHEID_05235).
3. 5-Amino-6-(5'-phosphoribosylamino)uracil => 5-Amino-6-(5'-phospho-D-ribitylamino)uracil. 5-Amino-6-(5'-phospho-D-ribitylamino)uracil + NADP+ <=> 5-Amino-6-(5'-phosphoribosylamino)uracil + NADPH + H+ (R03458, EC 1.1.1.193). Catalysed by diaminohydroxyphosphoribosylaminopyrimidine deaminase / 5-amino-6-(5-phosphoribosylamino)uracil reductase: ribD.
4. 5-Amino-6-(5'-phospho-D-ribitylamino)uracil => 5-Amino-6-(1-D-ribitylamino)uracil. Reaction R07280. No gene is listed for this step.
5. New starting compound: D-Ribulose 5-phosphate => L-3,4-Dihydroxybutan-2-one 4-phosphate. D-Ribulose 5-phosphate <=> L-3,4-Dihydroxybutan-2-one 4-phosphate + Formate (R07281, EC 4.1.99.12). Catalysed by 3,4-dihydroxy 2-butanone 4-phosphate synthase / GTP cyclohydrolase II: ribBA.
6. 5-Amino-6-(1-D-ribitylamino)uracil + L-3,4-Dihydroxybutan-2-one 4-phosphate => 6,7-Dimethyl-8-(D-ribityl)lumazine. 5-Amino-6-(1-D-ribitylamino)uracil + L-3,4-Dihydroxybutan-2-one 4-phosphate <=> 6,7-Dimethyl-8-(D-ribityl)lumazine + 2 H2O + Orthophosphate (R04457, EC 2.5.1.78). Catalysed by 6,7-dimethyl-8-ribityllumazine synthase: ribH (CHEID_05220).
7. 6,7-Dimethyl-8-(D-ribityl)lumazine => Riboflavin. 2 6,7-Dimethyl-8-(D-ribityl)lumazine <=> Riboflavin + 5-Amino-6-(1-D-ribitylamino)uracil (R00066, EC 2.5.1.9). Catalysed by riboflavin synthase: ribE (CHEID_05230).
8. Riboflavin => FMN. ATP + Riboflavin <=> ADP + FMN (R00549, EC 2.7.1.26). Catalysed by riboflavin kinase / FMN adenylyltransferase: ribF (CHEID_05880).
9. FMN => FAD. ATP + FMN <=> Diphosphate + FAD (R00161, EC 2.7.7.2). Catalysed by riboflavin kinase / FMN adenylyltransferase: ribF.

Reaction sequence 11
1. L-Glutamine => Carbamoyl phosphate. 2 ATP + L-Glutamine + HCO3- + H2O <=> 2 ADP + Orthophosphate + L-Glutamate + Carbamoyl phosphate (R00575, EC 6.3.5.5). Catalysed by carbamoyl-phosphate synthase large subunit: carB (CHEID_05295); carbamoyl-phosphate synthase small subunit: carA2 (CHEID_05300).
2. Carbamoyl phosphate => N-Carbamoyl-L-aspartate. Carbamoyl phosphate + L-Aspartate <=> Orthophosphate + N-Carbamoyl-L-aspartate (R01397, EC 2.1.3.2). Catalysed by aspartate carbamoyltransferase catalytic subunit: pyrB (CHEID_05310).
3. N-Carbamoyl-L-aspartate => (S)-Dihydroorotate. (S)-Dihydroorotate + H2O <=> N-Carbamoyl-L-aspartate (R01993, EC 3.5.2.3). Catalysed by dihydroorotase: pyrC (CHEID_05305).
4. (S)-Dihydroorotate => Orotate. (S)-Dihydroorotate + Quinone <=> Orotate + Hydroquinone (R01868, EC 1.3.5.2). Catalysed by dihydroorotate dehydrogenase: pyrD (CHEID_04980).
5. Orotate + 5-Phospho-alpha-D-ribose 1-diphosphate => Orotidine 5'-phosphate. Orotidine 5'-phosphate + Diphosphate <=> Orotate + 5-Phospho-alpha-D-ribose 1-diphosphate (R01870, EC 2.4.2.10). Catalysed by orotate phosphoribosyltransferase: pyrE (CHEID_01110).
6. Orotidine 5'-phosphate => UMP. Orotidine 5'-phosphate <=> UMP + CO2 (R00965, EC 4.1.1.23). Catalysed by orotidine-5'-phosphate decarboxylase: CHEID_05290.

Reaction sequence 12 (genes listed for only part of it)
1. Chorismate <=> Isochorismate. Reaction R01717. No gene is listed for this step.
2. Isochorismate => 2-Succinyl-5-enolpyruvyl-6-hydroxy-3-cyclohexene-1-carboxylate. Isochorismate + 2-Oxoglutarate <=> 2-Succinyl-5-enolpyruvyl-6-hydroxy-3-cyclohexene-1-carboxylate + CO2 (R08165, EC 2.2.1.9). Catalysed by 2-succinyl-5-enolpyruvyl-6-hydroxy-3-cyclohexene-1-carboxylate synthase: menD (CHEID_09215).
3. 2-Succinyl-5-enolpyruvyl-6-hydroxy-3-cyclohexene-1-carboxylate => (1R,6R)-6-Hydroxy-2-succinylcyclohexa-2,4-diene-1-carboxylate. Reaction R08166. No gene is listed for this step.
4. (1R,6R)-6-Hydroxy-2-succinylcyclohexa-2,4-diene-1-carboxylate => 2-Succinylbenzoate. 2-Succinylbenzoate + H2O <=> (1R,6R)-6-Hydroxy-2-succinylcyclohexa-2,4-diene-1-carboxylate (R04031, EC 4.2.1.113). Catalysed by o-succinylbenzoate synthase: CHEID_09220.
5. 2-Succinylbenzoate => 2-Succinylbenzoyl-CoA. ATP + 2-Succinylbenzoate + CoA <=> AMP + Diphosphate + 2-Succinylbenzoyl-CoA (R04030, EC 6.2.1.26). Catalysed by o-succinylbenzoate---CoA ligase: sauT (CHEID_09235).
6. 2-Succinylbenzoyl-CoA => 1,4-Dihydroxy-2-naphthoyl-CoA. 2-Succinylbenzoyl-CoA <=> 1,4-Dihydroxy-2-naphthoyl-CoA + H2O (R07263, EC 4.1.3.36). Catalysed by naphthoate synthase: menB (CHEID_09225).
7. 1,4-Dihydroxy-2-naphthoyl-CoA => 1,4-Dihydroxy-2-naphthoate. Reaction R07262. No gene is listed for this step.
8. 1,4-Dihydroxy-2-naphthoate + all-trans-Polyprenyl diphosphate => Demethylmenaquinol. all-trans-Polyprenyl diphosphate + 1,4-Dihydroxy-2-naphthoate <=> Demethylmenaquinol + Diphosphate + CO2 (R10757, EC 2.5.1.74). Catalysed by 1,4-dihydroxy-2-naphthoate polyprenyltransferase: menA (CHEID_09240).
9. Demethylmenaquinol => Menaquinol. Demethylmenaquinol + S-Adenosyl-L-methionine <=> Menaquinol + S-Adenosyl-L-homocysteine (R09736, EC 2.1.1.163). Catalysed by demethylmenaquinone methyltransferase / 2-methoxy-6-polyprenyl-1,4-benzoquinol methylase: ubiE (CHEID_09200).

Reaction sequence 13 (genes listed for only part of it)
1. Sulfur-carrier protein => Adenylyl-[sulfur-carrier protein]. Reaction R07459. No gene is listed for this step.
2. Adenylyl-[sulfur-carrier protein] => Thiocarboxy-[sulfur-carrier protein]. Reaction R07461. No gene is listed for this step.
3. New starting compound: Glycine => Iminoglycine. Glycine + Oxygen <=> Iminoglycine + Hydrogen peroxide (R07463, EC 1.4.3.19). Catalysed by glycine oxidase: thiO (CHEID_06320).
4. 1-Deoxy-D-xylulose 5-phosphate + Iminoglycine + Thiocarboxy-[sulfur-carrier protein] => 2-[(2R,5Z)-2-Carboxy-4-methylthiazol-5(2H)-ylidene]ethyl phosphate. 1-Deoxy-D-xylulose 5-phosphate + Iminoglycine + Thiocarboxy-[sulfur-carrier protein] <=> 2-[(2R,5Z)-2-Carboxy-4-methylthiazol-5(2H)-ylidene]ethyl phosphate + Sulfur-carrier protein + 2 H2O (R10247, EC 2.8.1.10). Catalysed by thiazole synthase: thiG (CHEID_06310).
5. 2-[(2R,5Z)-2-Carboxy-4-methylthiazol-5(2H)-ylidene]ethyl phosphate => 2-(2-Carboxy-4-methylthiazol-5-yl)ethyl phosphate. Reaction R09977. No gene is listed for this step.
6. New starting compound: Aminoimidazole ribotide => 4-Amino-2-methyl-5-(phosphooxymethyl)pyrimidine. Aminoimidazole ribotide + S-Adenosyl-L-methionine <=> 4-Amino-2-methyl-5-(phosphooxymethyl)pyrimidine + 5'-Deoxyadenosine + L-Methionine + Formate + CO (R03472, EC 4.1.99.17). Catalysed by phosphomethylpyrimidine synthase: thiC (CHEID_09945).
7. 4-Amino-2-methyl-5-(phosphooxymethyl)pyrimidine => 4-Amino-5-hydroxymethyl-2-methylpyrimidine diphosphate. ATP + 4-Amino-2-methyl-5-(phosphooxymethyl)pyrimidine <=> ADP + 4-Amino-5-hydroxymethyl-2-methylpyrimidine diphosphate (R04509, EC 2.7.4.7). Catalysed by hydroxymethylpyrimidine/phosphomethylpyrimidine kinase: thiD (CHEID_01555).
8. 4-Amino-5-hydroxymethyl-2-methylpyrimidine diphosphate + 2-(2-Carboxy-4-methylthiazol-5-yl)ethyl phosphate => Thiamin monophosphate. 4-Amino-5-hydroxymethyl-2-methylpyrimidine diphosphate + 2-(2-Carboxy-4-methylthiazol-5-yl)ethyl phosphate <=> Thiamin monophosphate + Diphosphate + CO2 (R10712, EC 2.5.1.3). Catalysed by thiamine-phosphate pyrophosphorylase: thiE (CHEID_06325).
9. Thiamin monophosphate => Thiamin diphosphate. ATP + Thiamin monophosphate <=> ADP + Thiamin diphosphate (R00617, EC 2.7.4.16). Catalysed by thiamine-monophosphate kinase: thiL (CHEID_06350).

Reaction sequence 14 (genes listed for only part of it)
1. L-Aspartate => Iminoaspartate. Reaction R00481 or R07410 or R07407. No gene is listed for this step.
2. Iminoaspartate => Quinolinate. Quinolinate + 2 H2O + Orthophosphate <=> Iminoaspartate + Glycerone phosphate (R04292, EC 2.5.1.72). Catalysed by quinolinate synthase: nadA (CHEID_08945).
3. Quinolinate => Nicotinate D-ribonucleotide. Nicotinate D-ribonucleotide + Diphosphate + CO2 <=> Quinolinate + 5-Phospho-alpha-D-ribose 1-diphosphate (R03348, EC 2.4.2.19). Catalysed by nicotinate-nucleotide pyrophosphorylase (carboxylating): nadC (CHEID_08950).
4. Nicotinate D-ribonucleotide => Deamino-NAD+. ATP + Nicotinate D-ribonucleotide <=> Diphosphate + Deamino-NAD+ (R03005, EC 2.7.7.18). Catalysed by nicotinate-nucleotide adenylyltransferase: nadD (CHEID_03330).
5. Deamino-NAD+ => NAD+. ATP + Deamino-NAD+ + Ammonia <=> AMP + Diphosphate + NAD+ (R00189, EC 6.3.1.5). Catalysed by NAD+ synthase: nadE (CHEID_02785).

Reaction sequence 15 (genes listed for only part of it)
1. L-Valine <=> 3-Methyl-2-oxobutanoic acid. L-Valine + 2-Oxoglutarate <=> 3-Methyl-2-oxobutanoic acid + L-Glutamate (R01214, EC 2.6.1.42). Catalysed by branched-chain amino acid aminotransferase: ilvE2 (CHEID_03890), ilvE3 (CHEID_08110).
2. 3-Methyl-2-oxobutanoic acid => 2-Dehydropantoate. 5,10-Methylenetetrahydrofolate + 3-Methyl-2-oxobutanoic acid + H2O <=> Tetrahydrofolate + 2-Dehydropantoate (R01226, EC 2.1.2.11). Catalysed by 3-methyl-2-oxobutanoate hydroxymethyltransferase: panB (CHEID_03810).
3. 2-Dehydropantoate => (R)-Pantoate. Reaction R02472. No gene is listed for this step.
4. New starting compound: L-Aspartate => beta-Alanine. L-Aspartate <=> beta-Alanine + CO2 (R00489, EC 4.1.1.11). Catalysed by aspartate 1-decarboxylase: panD (CHEID_01505).
5. (R)-Pantoate + beta-Alanine => Pantothenate. ATP + (R)-Pantoate + beta-Alanine <=> AMP + Diphosphate + Pantothenate (R02473, EC 6.3.2.1). Catalysed by pantoate--beta-alanine ligase: panC (CHEID_01500).

Further reactions
  Uroporphyrinogen III => Precorrin 2. 2 S-Adenosyl-L-methionine + Uroporphyrinogen III <=> 2 S-Adenosyl-L-homocysteine + Precorrin 2 (R03194, EC 2.1.1.107). Catalysed by uroporphyrin-III C-methyltransferase: sumT (CHEID_06015); uroporphyrinogen III methyltransferase / synthase: nasF.
  3-Ketoglutaryl-[acp] methyl ester => 3-Hydroxyglutaryl-[acp] methyl ester. 3-Ketoglutaryl-[acp] methyl ester + NADPH + H+ <=> 3-Hydroxyglutaryl-[acp] methyl ester + NADP+ (R10116, EC 1.1.1.100). Catalysed by 3-oxoacyl-[acyl-carrier protein] reductase: fabG2 (CHEID_04420).
  3-Ketopimeloyl-[acp] methyl ester => 3-Hydroxypimeloyl-[acp] methyl ester. 3-Ketopimeloyl-[acp] methyl ester + NADPH + H+ <=> 3-Hydroxypimeloyl-[acp] methyl ester + NADP+ (R10120, EC 1.1.1.100). Catalysed by 3-oxoacyl-[acyl-carrier protein] reductase: fabG2.
  2-Methoxy-6-all-trans-polyprenyl-1,4-benzoquinol => 5-Methoxy-2-methyl-3-(all-trans-polyprenyl)benzene-1,4-diol. S-Adenosyl-L-methionine + 2-Methoxy-6-all-trans-polyprenyl-1,4-benzoquinol <=> S-Adenosyl-L-homocysteine + 5-Methoxy-2-methyl-3-(all-trans-polyprenyl)benzene-1,4-diol (R09737, EC 2.1.1.201). Catalysed by demethylmenaquinone methyltransferase / 2-methoxy-6-polyprenyl-1,4-benzoquinol methylase: ubiE.
  Dimethylbenzimidazole => N1-(5-Phospho-alpha-D-ribosyl)-5,6-dimethylbenzimidazole. Nicotinate D-ribonucleotide + Dimethylbenzimidazole <=> Nicotinate + N1-(5-Phospho-alpha-D-ribosyl)-5,6-dimethylbenzimidazole + H+ (R04148, EC 2.4.2.21). Catalysed by nicotinate-nucleotide--dimethylbenzimidazole phosphoribosyltransferase: cobT (CHEID_03895).
  N1-(5-Phospho-alpha-D-ribosyl)-5,6-dimethylbenzimidazole => alpha-Ribazole. N1-(5-Phospho-alpha-D-ribosyl)-5,6-dimethylbenzimidazole + H2O <=> alpha-Ribazole + Orthophosphate (R04594, EC 3.1.3.73). Catalysed by ribonuclease H / adenosylcobalamin/alpha-ribazole phosphatase: pspA (CHEID_03785).
  D-Fructose 6-phosphate => D-Mannose 6-phosphate. D-Mannose 6-phosphate <=> D-Fructose 6-phosphate (R00772, EC 5.3.1.8). Catalysed by mannose-6-phosphate isomerase: manA (CHEID_08325).
  D-Mannose 1-phosphate => GDP-mannose. GTP + D-Mannose 1-phosphate <=> Diphosphate + GDP-mannose (R00885, EC 2.7.7.13). Catalysed by mannose-1-phosphate guanylyltransferase: hddC (CHEID_08350).
  D-Glucose 1-phosphate => UDP-glucose. UTP + D-Glucose 1-phosphate <=> Diphosphate + UDP-glucose (R00289, EC 2.7.7.9). Catalysed by UTP--glucose-1-phosphate uridylyltransferase: gtaB (CHEID_07985).
  UDP-glucose => UDP-glucuronate. UDP-glucose + H2O + 2 NAD+ <=> UDP-glucuronate + 2 NADH + 2 H+ (R00286, EC 1.1.1.22). Catalysed by UDPglucose 6-dehydrogenase: ywqF (CHEID_00955).
  2-Oxo-3-hydroxy-4-phosphobutanoate <=> O-Phospho-4-hydroxy-L-threonine. O-Phospho-4-hydroxy-L-threonine + 2-Oxoglutarate <=> 2-Oxo-3-hydroxy-4-phosphobutanoate + L-Glutamate (R05085, EC 2.6.1.52). Catalysed by phosphoserine aminotransferase: serC (CHEID_02160).
  Adenylated molybdopterin => Molybdoenzyme molybdenum cofactor. Adenylated molybdopterin + Molybdate <=> Molybdoenzyme molybdenum cofactor + AMP + H2O (R09735, EC 2.10.1.1). Catalysed by molybdopterin molybdotransferase: moeA (CHEID_07980).
  8-Amino-7-(carboxyamino)nonanoate => Dethiobiotin. 8-Amino-7-(carboxyamino)nonanoate + ATP <=> Dethiobiotin + ADP + Orthophosphate (R12934, EC 6.3.3.3). Catalysed by dethiobiotin synthetase: bioD.
  D-Ribose 5-phosphate + D-Glyceraldehyde 3-phosphate + L-Glutamine => Pyridoxal phosphate. D-Ribose 5-phosphate + D-Glyceraldehyde 3-phosphate + L-Glutamine <=> Pyridoxal phosphate + L-Glutamate + 3 H2O + Orthophosphate (R10089, EC 4.3.3.6). Catalysed by pyridoxal 5'-phosphate synthase pdxS subunit: pdxS (CHEID_05470); pyridoxal 5'-phosphate synthase pdxT subunit: pdxT (CHEID_05460).
  Chorismate => 4-Amino-4-deoxychorismate. Chorismate + L-Glutamine <=> 4-Amino-4-deoxychorismate + L-Glutamate (R01716, EC 2.6.1.85). Catalysed by para-aminobenzoate synthetase component II: pabA (CHEID_00150); para-aminobenzoate synthetase: pabB (CHEID_00125).
  4-Amino-4-deoxychorismate => 4-Aminobenzoate. 4-Amino-4-deoxychorismate <=> 4-Aminobenzoate + Pyruvate (R05553, EC 4.1.3.38). Catalysed by 4-amino-4-deoxychorismate lyase: ilvE1 (CHEID_01885).
  Heme => Heme O. Heme + H2O + trans,trans-Farnesyl diphosphate <=> Heme O + Diphosphate (R07411, EC 2.5.1.141). Catalysed by heme o synthase: ctaB (CHEID_05130).
  Heme O => Heme A. Heme O + H2O + 2 Acceptor <=> Heme A + 2 Reduced acceptor (R07412, EC 1.17.99.9). Catalysed by heme a synthase: ctaA (CHEID_05120).
  GTP => 7,8-Dihydroneopterin 3'-triphosphate. GTP + H2O <=> 7,8-Dihydroneopterin 3'-triphosphate + Formate (R00424, EC 3.5.4.16). Catalysed by GTP cyclohydrolase IA: folE.
  4-Methyl-5-(2-phosphooxyethyl)thiazole + 4-Amino-5-hydroxymethyl-2-methylpyrimidine diphosphate => Thiamin monophosphate. 4-Amino-5-hydroxymethyl-2-methylpyrimidine diphosphate + 4-Methyl-5-(2-phosphooxyethyl)thiazole <=> Diphosphate + Thiamin monophosphate (R03223, EC 2.5.1.3). Catalysed by thiamine-phosphate pyrophosphorylase: thiE.
  NAD+ => NADP+. ATP + NAD+ <=> ADP + NADP+ (R00104, EC 2.7.1.23). Catalysed by NAD+ kinase: ppnK (CHEID_04590).
  Dihydrofolate <=> Folate. Dihydrofolate + NAD+ <=> Folate + NADH + H+ (R02235, EC 1.5.1.3). Catalysed by dihydrofolate reductase: folA.
  Folate => Tetrahydrofolate. Tetrahydrofolate + 2 NAD+ <=> Folate + 2 NADH + 2 H+ (R00937, EC 1.5.1.3). Catalysed by dihydrofolate reductase: folA.
  Tetrahydrofolate <=> THF-L-glutamate. ATP + Tetrahydrofolate + L-Glutamate <=> ADP + Orthophosphate + THF-L-glutamate (R00942, EC 6.3.2.17). Catalysed by dihydrofolate synthase / folylpolyglutamate synthase: fgs.
  Folate => Tetrahydrofolate. Tetrahydrofolate + 2 NADP+ <=> Folate + 2 NADPH + 2 H+ (R00940, EC 1.5.1.3). Catalysed by dihydrofolate reductase: folA.
  Dihydrofolate <=> Folate. Dihydrofolate + NADP+ <=> Folate + NADPH + H+ (R02236, EC 1.5.1.3). Catalysed by dihydrofolate reductase: folA.
  4-Amino-5-hydroxymethyl-2-methylpyrimidine => 4-Amino-2-methyl-5-(phosphooxymethyl)pyrimidine. ATP + 4-Amino-5-hydroxymethyl-2-methylpyrimidine <=> ADP + 4-Amino-2-methyl-5-(phosphooxymethyl)pyrimidine (R03471, EC 2.7.1.49). Catalysed by hydroxymethylpyrimidine/phosphomethylpyrimidine kinase: thiD.
  Enzyme N6-(dihydrolipoyl)lysine <=> Enzyme N6-(lipoyl)lysine. Enzyme N6-(dihydrolipoyl)lysine + NAD+ <=> Enzyme N6-(lipoyl)lysine + NADH + H+ (R07618, EC 1.8.1.4). Catalysed by dihydrolipoyl dehydrogenase: lpd (CHEID_09615).
  L-Methionine => S-Adenosyl-L-methionine. Orthophosphate + Diphosphate + S-Adenosyl-L-methionine <=> ATP + L-Methionine + H2O (R00177, EC 2.5.1.6). Catalysed by S-adenosylmethionine synthetase: metK (CHEID_05265).
  Nicotinamide => Nicotinate. Nicotinamide + H2O <=> Nicotinate + Ammonia (R01268, EC 3.5.1.19). Catalysed by nicotinamidase/pyrazinamidase: sttH (CHEID_07650).
  Nicotinate => Nicotinate D-ribonucleotide. Nicotinate D-ribonucleotide + Diphosphate + ADP + Orthophosphate <=> Nicotinate + 5-Phospho-alpha-D-ribose 1-diphosphate + ATP + H2O + H+ (R01724, EC 6.3.4.21). Catalysed by nicotinate phosphoribosyltransferase: pncB1 (CHEID_02845).
  L-Cysteine => [Enzyme]-S-sulfanylcysteine. [Enzyme]-cysteine + L-Cysteine <=> [Enzyme]-S-sulfanylcysteine + L-Alanine (R07460, EC 2.8.1.7). Catalysed by cysteine desulfurase: iscS (CHEID_06745).
  7,8-Dihydrobiopterin => Tetrahydrobiopterin. Tetrahydrobiopterin + NADP+ <=> 7,8-Dihydrobiopterin + NADPH + H+ (R11765, EC 1.5.1.3). Catalysed by dihydrofolate reductase: folA.
  THF-polyglutamate <=> THF-polyglutamate. ATP + THF-polyglutamate(n) + L-Glutamate <=> ADP + Orthophosphate + THF-polyglutamate(n+1) (R04241, EC 6.3.2.17). Catalysed by dihydrofolate synthase / folylpolyglutamate synthase: fgs.

This pathway is Biosynthesis of cofactors - Corynebacterium heidelbergense.
KEGG pathway chei01240
Class: Pathway map

Modules complete in this genome
  Tetrahydrofolate biosynthesis, GTP => THF (M00126)
  Adenine ribonucleotide biosynthesis, IMP => ADP,ATP (M00049)
  Pyrimidine ribonucleotide biosynthesis, UMP => UDP/UTP,CDP/CTP (M00052)
  C1-unit interconversion, prokaryotes (M00140)
  Coenzyme A biosynthesis, pantothenate => CoA (M00120)
  Biotin biosynthesis, pimeloyl-ACP/CoA => biotin (M00123)
  Lipoic acid biosynthesis, plants and bacteria, octanoyl-ACP => dihydrolipoyl-E2/H (M00881)
  Heme biosynthesis, bacteria, glutamyl-tRNA => coproporphyrin III => heme (M00926)
  Pyridoxal phosphate biosynthesis, R5P + glyceraldehyde-3P + glutamine => pyridoxal-P (M00916)
